One subsystem of Bacteroides caccae ATCC 43185 (hariszaf/metabolic_toy_model), a genome-scale metabolic model of Bacteroides caccae ATCC 43185: 30 reactions and 11 genes.

1. 3-deoxy-D-manno-octulosonic-acid 8-phosphate synthease, reversible
   D-Arabinose 5-phosphate + Water + Phosphoenolpyruvate ⇌ 3-Deoxy-D-manno-octulosonate 8-phosphate + hydrogenphosphate  (cytoplasm)
   Genes: 411901.7.peg.1788

2. 3-deoxy-manno-octulosonate-8-phosphatase, EC 3.1.3.45
   Water + 3-Deoxy-D-manno-octulosonate 8-phosphate → 3-Deoxy-D-manno-2-octulosonate + hydrogenphosphate  (cytoplasm)
   Genes: 411901.7.peg.2612

3. 3-deoxy-manno-octulosonate cytidylyltransferase, EC 2.7.7.38
   CTP + 3-Deoxy-D-manno-2-octulosonate → CMP-3-deoxy-D-manno-octulosonate + Diphosphate  (cytoplasm)
   Genes: 411901.7.peg.642

4. 3-deoxy-D-manno-octulosonic acid transferase
   CMP-3-deoxy-D-manno-octulosonate + KDO-lipid IV(A) ⇌ CMP + proton + KDO(2)-lipid IV(A)  (cytoplasm)
   Genes: 411901.7.peg.170

5. Endotoxin Synthesis (lauroyl transferase), EC 2.3.1.241
   Dodecanoyl-ACP (n-C12:0ACP) + KDO(2)-lipid IV(A) → acyl carrier protein + KDO(2)-lipid IV(A) with laurate  (cytoplasm)
   Genes: 411901.7.peg.2853

6. Endotoxin Synthesis (myristoyl transferase), EC 2.3.1.243
   KDO(2)-lipid IV(A) with laurate + Myristoyl-ACP (n-C14:0ACP) → acyl carrier protein + KDO(2)-lipid (A)  (cytoplasm)

7. heptosyltransferase I (LPS core synthesis), EC 2.4
   ADP-L-glycero-D-manno-heptose + KDO(2)-lipid (A) → ADP + proton + heptosyl-kdo2-lipidA  (cytoplasm)

8. heptosyltransferase II (LPS core synthesis), EC 2
   ADP-L-glycero-D-manno-heptose + heptosyl-kdo2-lipidA → ADP + proton + heptosyl-heptosyl-kdo2-lipidA  (cytoplasm)

9. LPS heptose kinase I (LPS core synthesis)
   ATP + heptosyl-heptosyl-kdo2-lipidA → ADP + proton + phospho-heptosyl-heptosyl-kdo2-lipidA  (cytoplasm)

10. heptosyltransferase III (LPS core synthesis)
   ADP-L-glycero-D-manno-heptose + phospho-heptosyl-heptosyl-kdo2-lipidA → ADP + proton + heptosyl-phospho-heptosyl-heptosyl-kdo2-lipidA  (cytoplasm)

11. LPS heptose kinase II (LPS core synthesis)
   ATP + heptosyl-phospho-heptosyl-heptosyl-kdo2-lipidA → ADP + proton + phospho-heptosyl-phospho-heptosyl-heptosyl-kdo2-lipidA  (cytoplasm)

12. 3-deoxy-D-manno-octulosonic acid transferase III (LPS core biosynthesis)
   CMP-3-deoxy-D-manno-octulosonate + phospho-heptosyl-phospho-heptosyl-heptosyl-kdo2-lipidA → CMP + proton + kdo-phospho-heptosyl-phospho-heptosyl-heptosyl-kdo2-lipidA  (cytoplasm)

13. rhamnosyltransferase I (LPS core biosynthesis)
   dTDP-L-rhamnose + kdo-phospho-heptosyl-phospho-heptosyl-heptosyl-kdo2-lipidA → dTDP + proton + inner core oligosaccharide lipid A (E coli)  (cytoplasm)

14. glucosyltransferase I (LPS core synthesis)
   inner core oligosaccharide lipid A (E coli) + UDPglucose → glucosyl-inner core oligosaccharide lipid A + proton + UDP  (cytoplasm)

15. galactosyltransferase I (LPS core synthesis)
   glucosyl-inner core oligosaccharide lipid A + UDPglucose → galactosyl-glucosyl-inner core oligosaccharide lipid A + proton + UDP  (cytoplasm)

16. glucosyltransferase II (LPS core synthesis)
   galactosyl-glucosyl-inner core oligosaccharide lipid A + UDPglucose → glucosyl-galactosyl-glucosyl-inner core oligosaccharide lipid A + proton + UDP  (cytoplasm)

17. glucosyltransferase III (LPS core synthesis)
   glucosyl-galactosyl-glucosyl-inner core oligosaccharide lipid A + UDPglucose → glucosyl-glucosyl-galactosyl-glucosyl-inner core oligosaccharide lipid A + proton + UDP  (cytoplasm)

18. heptosyltransferase IV (LPS core synthesis), EC 2.4.1.56
   ADP-L-glycero-D-manno-heptose + glucosyl-glucosyl-galactosyl-glucosyl-inner core oligosaccharide lipid A → ADP + core oligosaccharide lipid A + proton  (cytoplasm)

19. 3-deoxy-D-manno-octulosonic acid transferase, EC 2.4.99.12
   CMP-3-deoxy-D-manno-octulosonate + 2,3,23-Tetrakis(beta-hydroxymyristoyl)-D-glucosaminyl-1,6-beta-D-glucosamine 1,4-bisphosphate → CMP + proton + KDO-lipid IV(A)  (cytoplasm)
   Genes: 411901.7.peg.170

20. sedoheptulose 7-phosphate isomerase (reversible)
   Sedoheptulose 7-phosphate ⇌ D-Glycero-D-manno-heptose 7-phosphate  (cytoplasm)

21. D-glycero-D-manno-heptose 7-phosphate kinase
   ATP + D-Glycero-D-manno-heptose 7-phosphate → ADP + D-Glycero-D-manno-heptose 1,7-bisphosphate + proton  (cytoplasm)

22. D-glycero-D-manno-heptose 1,7-bisphosphate phosphatase
   D-Glycero-D-manno-heptose 1,7-bisphosphate + Water → D-Glycero-D-manno-heptose 1-phosphate + hydrogenphosphate  (cytoplasm)

23. D-glycero-D-manno-hepose 1-phosphate adenyltransferase, EC 2.7.7.70
   ATP + D-Glycero-D-manno-heptose 1-phosphate + proton → ADP-D-glycero-D-manno-heptose + Diphosphate  (cytoplasm)

24. ADP-D-glycero-D-manno-heptose epimerase, EC 5.1.3.20
   ADP-D-glycero-D-manno-heptose → ADP-L-glycero-D-manno-heptose  (cytoplasm)

25. dTDP-4-dehydrorhamnose reductase, reversible
   dTDP-4-dehydro-6-deoxy-L-mannose(2-) + proton + Nicotinamide adenine dinucleotide phosphate - reduced ⇌ dTDP-L-rhamnose + Nicotinamide adenine dinucleotide phosphate  (cytoplasm)
   Genes: 411901.7.peg.2586 or 411901.7.peg.733

26. UDP-3-O-acetylglucosamine deacetylase, EC 3.5.1.108
   Water + UDP-3-O-(3-hydroxytetradecanoyl)-N-acetylglucosamine → acetate + UDP-3-O-(3-hydroxytetradecanoyl)-D-glucosamine  (cytoplasm)

27. UDP-3-O-(3-hydroxymyristoyl)glucosamine acyltransferase, EC 2.3.1.191
   (R)-3-Hydroxytetradecanoyl-[acyl-carrier protein] + UDP-3-O-(3-hydroxytetradecanoyl)-D-glucosamine → acyl carrier protein + proton + UDP-2,3-bis(3-hydroxytetradecanoyl)glucosamine  (cytoplasm)
   Genes: 411901.7.peg.1687

28. Lipid A disaccaride synthase, EC 2.4.1.182
   2,3-Bis(3-hydroxytetradecanoyl)-beta-D-glucosaminyl 1-phosphate + UDP-2,3-bis(3-hydroxytetradecanoyl)glucosamine → proton + Lipid A Disaccharide + UDP  (cytoplasm)
   Genes: 411901.7.peg.1584

29. Tetraacyldisaccharide 4kinase, EC 2.7.1.130
   ATP + Lipid A Disaccharide → ADP + proton + 2,3,23-Tetrakis(beta-hydroxymyristoyl)-D-glucosaminyl-1,6-beta-D-glucosamine 1,4-bisphosphate  (cytoplasm)
   Genes: 411901.7.peg.3520

30. UDP-sugar hydrolase, EC 3.6.1.54
   Water + UDP-2,3-bis(3-hydroxytetradecanoyl)glucosamine → 2 proton + 2,3-Bis(3-hydroxytetradecanoyl)-beta-D-glucosaminyl 1-phosphate + UMP  (cytoplasm)
   Genes: 411901.7.peg.3052

Subsystem: Lipopolysaccharide biosynthesis